Pathway: Thiamine metabolism - Francisella philomiragia O#319-036
KEGG pathway fpm00730
Organism: Francisella philomiragia O#319-036 (Prokaryotes > Bacteria > other Gammaproteobacteria > Francisella)
The steps and any description are KEGG's general ones. This genome's genes are matched to them by orthology.
Class: Metabolism > Metabolism of cofactors and vitamins

## Reactions
  Thiamin monophosphate => Thiamine. Thiamin monophosphate + H2O <=> Thiamine + Orthophosphate (R02135, EC 3.1.3.100). Catalysed by ribosome biogenesis GTPase / thiamine phosphate phosphatase: rsgA (LA56_50).
  Thiamine => Thiamin diphosphate. ATP + Thiamine <=> AMP + Thiamin diphosphate (R00619, EC 2.7.6.2). Catalysed by thiamine pyrophosphokinase: LA56_154.
  Thiamin diphosphate => Thiamin monophosphate. Thiamin diphosphate + H2O <=> Thiamin monophosphate + Orthophosphate (R00615, EC 3.6.1.-). Catalysed by ribosome biogenesis GTPase / thiamine phosphate phosphatase: rsgA.
  Thiamin diphosphate => Thiamin triphosphate. Thiamin diphosphate + ADP <=> Thiamin triphosphate + AMP (R11319, EC 2.7.4.3). Catalysed by adenylate kinase: LA56_286.
  D-Glyceraldehyde 3-phosphate + Pyruvate => 1-Deoxy-D-xylulose 5-phosphate. Pyruvate + D-Glyceraldehyde 3-phosphate <=> 1-Deoxy-D-xylulose 5-phosphate + CO2 (R05636, EC 2.2.1.7). Catalysed by 1-deoxy-D-xylulose-5-phosphate synthase: dxs (LA56_453).
  [Enzyme]-cysteine + L-Cysteine => [Enzyme]-S-sulfanylcysteine. [Enzyme]-cysteine + L-Cysteine <=> [Enzyme]-S-sulfanylcysteine + L-Alanine (R07460, EC 2.8.1.7). Catalysed by cysteine desulfurase: LA56_723.
